metacyc_16_0_correct_with_REVERSE (sthiele/pyasp): cannabinoid biosynthesis
Organism: an organism or community that the file does not name
7 reactions.
The model file names no subsystems; reactions are grouped by the subsystem or pathway that their identifiers have in BiGG, VMH, KEGG or MetaCyc, so a group may be only a fragment of its pathway.

1. RXN-7853
   olivetolic acid: C12H15O4 + geranyl diphosphate: C10H17O7P2 → cannabigerolic acid: C22H31O4 + diphosphate: HO7P2  (CCO-CYTOSOL)

2. RXN-7855
   cannabigerolic acid: C22H31O4 → cannabidiolic acid: C22H29O4 + 2 H+: H  (CCO-CYTOSOL)

3. RXN-7858
   H+: H + cannabidiolic acid: C22H29O4 → cannabidiol: C21H30O2 + CO2: CO2  (CCO-CYTOSOL)

4. RXN-7857
   H+: H + delta9-tetrahydrocannabinolic acid: C22H29O4 → delta9tetrahydrocannabinol: C21H30O2 + CO2: CO2  (CCO-CYTOSOL)

5. RXN-7859
   H+: H + cannabichromenic acid: C22H29O4 → cannabichromene: C21H30O2 + CO2: CO2  (CCO-CYTOSOL)

6. RXN-7854
   cannabigerolic acid: C22H31O4 + oxygen: O2 → delta9-tetrahydrocannabinolic acid: C22H29O4 + hydrogen peroxide: H2O2  (CCO-CYTOSOL)

7. RXN-7856
   cannabigerolic acid: C22H31O4 + oxygen: O2 → cannabichromenic acid: C22H29O4 + hydrogen peroxide: H2O2  (CCO-CYTOSOL)